One subsystem of Methanosarcina barkeri str. fusaro SEED model (ModelSEED/ProjectNotebooks), a genome-scale metabolic model of Methanosarcina barkeri str. Fusaro: 8 reactions and 8 genes.
The model file names no subsystems; reactions are grouped by the subsystem or pathway that their identifiers have in BiGG, VMH, KEGG or MetaCyc, so a group may be only a fragment of its pathway.

- 3 H2O + 7,8-Dihydroneopterin 3'-triphosphate => 3 Phosphate + 3 H+ + Dihydroneopterin in the cytosol. 2-Amino-4-hydroxy-6-(erythro-1,2,3-trihydroxypropyl) (EC 3.1.3.1), encoded by MBd4395.
- Dihydroneopterin => Glycolaldehyde + 6-hydroxymethyl dihydropterin in the cytosol. 2-Amino-4-hydroxy-6-(D-erythro-1,2,3-trihydroxypropyl)-7,8- (EC 4.1.2.25), encoded by unknown gene.
- ATP + 6-hydroxymethyl dihydropterin => AMP + 2-Amino-4-hydroxy-6-hydroxymethyl-7-8-dihydropteridinediphosphate in the cytosol. ATP:2-amino-4-hydroxy-6-hydroxymethyl-7,8-dihydropteridine (EC 2.7.6.3), encoded by unknown gene.
- ABEE + 2-Amino-4-hydroxy-6-hydroxymethyl-7-8-dihydropteridinediphosphate => PPi + Dihydropteroate in the cytosol. 2-Amino-4-hydroxy-6-hydroxymethyl-7,8-dihydropteridine- (EC 2.5.1.15), encoded by (MBd0698) or (MBd1058).
- ATP + L-Glutamate + Dihydropteroate => ADP + Phosphate + H+ + Dihydrofolate in the cytosol. 7,8-dihydropteroate:L-glutamate ligase (ADP-forming) (EC 6.3.2.12), encoded by (MBd2326) or (MBd4060).
- H2O + Dihydroneopterin phosphate => Phosphate + H+ + Dihydroneopterin in the cytosol. Dihydroneopterin monophosphate dephosphorylase (EC 3.6.1.-), encoded by unknown gene.
- ATP + L-Glutamate + H4MPT => ADP + Phosphate + H+ + tetrahydrosarcinapterin in the cytosol. tetrahydromethanopterin glutamate lyase (ATP) (EC 6.3.2.33), encoded by MBd2220.
- 7,8-Dihydroneopterin 3'-triphosphate => H+ + Triphosphate + 6-Pyruvoyltetrahydropterin in the cytosol. 2-Amino-4-hydroxy-6-(erythro-1,2,3-trihydroxypropyl) (EC 4.2.3.12), encoded by (MBd1614) or (MBd2017).

Subsystem: Folate biosynthesis